2420308.3 (emmamglass/Bacterial_Pathogens_GENRE_Database): Sulfur metabolism
Organism: Streptococcus sp. FDAARGOS_520
3 reactions and 4 genes.
The model file names no subsystems; reactions are grouped by the subsystem or pathway that their identifiers have in BiGG, VMH, KEGG or MetaCyc, so a group may be only a fragment of its pathway.
Gene identifiers with a prefix, such as cdc:CD196_1175, appear to be sequence matches in KEGG and can belong to other species.

1. 3'-Phospho-5'-Adenylyl Sulfate 3'-Phosphohydrolase, EC 3.1.3.7
   3-phosphoadenylylsulfate + H2O => APS + Phosphate  (cytosol)
   Genes: cdc:CD196_1175 or sag:SAG0537

2. thiosulfate:cyanide sulfurtranserase, EC 2.8.1.1
   HCN + H2S2O3 <=> Thiocyanate + H+ + Sulfite  (cytosol)
   Genes: fgu:SD28_01075

3. alkanesulfonate, reduced-FMN:oxygen oxidoreductase, EC 1.14.14.5
   Alkanesulfonate + O2 + FMNH2 <=> H2O + FMN + Sulfite + RCHO  (cytosol)
   Genes: pam:PANA_1376

Genes: cdc:CD196_1175, sag:SAG0537, fgu:SD28_01075, pam:PANA_1376